Bacterial chemotaxis - Listeria monocytogenes 08-5578 (serotype 1/2a)
KEGG pathway lmn02030
Organism: Listeria monocytogenes 08-5578 (serotype 1/2a) (Prokaryotes > Bacteria > Bacilli > Listeria)
Genes are placed on KEGG's reference pathway by orthology. The organism may not use every step.
Class: Cellular Processes > Cell motility

Chemotaxis is the process by which cells sense chemical gradients in their environment and then move towards more favorable conditions. In chemotaxis, events at the receptors control autophosphorylation of the CheA histidine kinase, and the phosphohistidine is the substrate for the response regulator CheY, which catalyzes the transfer of the phosphoryl group to a conserved aspartate. The resulting CheY-P can interact with the switch mechanism in the motor. This interaction causes a change in behavior, such as in direction or speed of rotation of flagella.

[Interactions and regulation (reference wiring, genes placed by orthology)]
Key: -> activation, -| inhibition, => induced expression, =| repressed expression, --- binding, -+- dissociation, ..> indirect effect, -/- lost interaction, ... state change.
cheA -> cheY; LM5578_0768 [cheV] (phosphorylation)
cheY ..> the complex of LM5578_0772 [fliN]/LM5578_0777 [fliN]/LM5578_0779 [fliN] + fliM + fliG
the complex of LM5578_0772 [fliN]/LM5578_0777 [fliN]/LM5578_0779 [fliN] + fliM + fliG ..> the complex of LM5578_0764 [motA] + motB
LM5578_0762 [cheR] -> LM5578_0802 [mcp] (methylation, inhibition)
LM5578_0802 [mcp] -> cheA
LM5578_0772 [fliN]/LM5578_0777 [fliN]/LM5578_0779 [fliN] -| cheY (dephosphorylation)

[Genes]
LM5578_0802: hypothetical protein [K03406]
cheA (LM5578_0771): two-component sensor histidine kinase CheA [K03407; EC 2.7.13.3]
cheY (LM5578_0770): chemotaxis response regulator CheY [K03413]
LM5578_0768: hypothetical protein [K03415]
LM5578_0762: hypothetical protein [K00575; EC 2.1.1.80]
fliG (LM5578_0793): flagellar motor switch protein G [K02410]
fliM (LM5578_0778): flagellar motor switch protein FliM [K02416]
LM5578_0772: flagellar motor switch protein [K02417]
LM5578_0777: flagellar motor switch protein [K02417]
LM5578_0779: flagellar motor switch protein [K02417]
LM5578_0764: flagellar motor protein MotA [K02556]
motB (LM5578_0765): hypothetical protein [K02557]
